Metabolic pathways - Bacteroides finegoldii (part 2 of 4)
KEGG pathway bfin01100
Organism: Bacteroides finegoldii (Prokaryotes > Bacteria > Bacteroidota > Bacteroides)
Genes are placed on KEGG's reference pathway by orthology. The organism may not use every step.
Only part of this genome's gene assignments is listed here.

[Reductive pentose phosphate cycle (Calvin cycle) (module M00165, partly present)]
11. Sedoheptulose 7-phosphate + D-Glyceraldehyde 3-phosphate <=> D-Ribose 5-phosphate + D-Xylulose 5-phosphate. Reaction R01641.
12. D-Ribose 5-phosphate <=> D-Ribulose 5-phosphate (R01056, EC 5.3.1.6). Catalysed by ribose 5-phosphate isomerase B: BFINE_43520.
13. From the product of step 11: D-Xylulose 5-phosphate <=> D-Ribulose 5-phosphate. D-Ribulose 5-phosphate <=> D-Xylulose 5-phosphate (R01529, EC 5.1.3.1). Catalysed by ribulose-phosphate 3-epimerase: BFINE_19090.
14. D-Ribulose 5-phosphate <=> D-Ribulose 1,5-bisphosphate. Reaction R01523.

[Histidine biosynthesis, PRPP => histidine (module M00026, partly present)]
1. 5-Phospho-alpha-D-ribose 1-diphosphate <=> 1-(5-Phospho-D-ribosyl)-ATP. Reaction R01071.
2. 1-(5-Phospho-D-ribosyl)-ATP <=> Phosphoribosyl-AMP. 1-(5-Phospho-D-ribosyl)-ATP + H2O <=> Phosphoribosyl-AMP + Diphosphate (R04035, EC 3.6.1.31). Catalysed by phosphoribosyl-AMP cyclohydrolase / phosphoribosyl-ATP pyrophosphohydrolase: hisI (BFINE_30410).
3. Phosphoribosyl-AMP <=> 5-(5-Phospho-D-ribosylaminoformimino)-1-(5-phosphoribosyl)-imidazole-4-carboxamide. Phosphoribosyl-AMP + H2O <=> 5-(5-Phospho-D-ribosylaminoformimino)-1-(5-phosphoribosyl)-imidazole-4-carboxamide (R04037, EC 3.5.4.19). Catalysed by phosphoribosyl-AMP cyclohydrolase / phosphoribosyl-ATP pyrophosphohydrolase: hisI.
4. 5-(5-Phospho-D-ribosylaminoformimino)-1-(5-phosphoribosyl)-imidazole-4-carboxamide <=> N-(5'-Phospho-D-1'-ribulosylformimino)-5-amino-1-(5''-phospho-D-ribosyl)-4-imidazolecarboxamide (R04640, EC 5.3.1.16). Catalysed by phosphoribosylformimino-5-aminoimidazole carboxamide ribotide isomerase: hisA (BFINE_30380).
5. N-(5'-Phospho-D-1'-ribulosylformimino)-5-amino-1-(5''-phospho-D-ribosyl)-4-imidazolecarboxamide <=> D-erythro-1-(Imidazol-4-yl)glycerol 3-phosphate. N-(5'-Phospho-D-1'-ribulosylformimino)-5-amino-1-(5''-phospho-D-ribosyl)-4-imidazolecarboxamide + L-Glutamine <=> D-erythro-1-(Imidazol-4-yl)glycerol 3-phosphate + 1-(5'-Phosphoribosyl)-5-amino-4-imidazolecarboxamide + L-Glutamate (R04558, EC 4.3.2.10). Catalysed by imidazole glycerol-phosphate synthase subunit HisF: BFINE_30400; imidazole glycerol-phosphate synthase subunit HisH: hisH (BFINE_30370).
6. D-erythro-1-(Imidazol-4-yl)glycerol 3-phosphate <=> 3-(Imidazol-4-yl)-2-oxopropyl phosphate. Reaction R03457.
7. 3-(Imidazol-4-yl)-2-oxopropyl phosphate <=> L-Histidinol phosphate. L-Histidinol phosphate + 2-Oxoglutarate <=> 3-(Imidazol-4-yl)-2-oxopropyl phosphate + L-Glutamate (R03243, EC 2.6.1.9). Catalysed by histidinol-phosphate aminotransferase: hisC (BFINE_45560).
8. L-Histidinol phosphate <=> L-Histidinol. Reaction R03013.
9. L-Histidinol <=> L-Histidinal. L-Histidinol + NAD+ <=> L-Histidinal + NADH + H+ (R03012, EC 1.1.1.23). Catalysed by histidinol dehydrogenase: hisD (BFINE_45580).
10. L-Histidinal <=> L-Histidine. L-Histidinal + H2O + NAD+ <=> L-Histidine + NADH + H+ (R01163, EC 1.1.1.23). Catalysed by histidinol dehydrogenase: hisD.

[Methionine biosynthesis, aspartate => homoserine => methionine (module M00017, partly present)]
1. L-Aspartate <=> 4-Phospho-L-aspartate. Reaction R00480 (BFINE_30430, BFINE_54570, thrA), as in step 1 of module M00526.
2. 4-Phospho-L-aspartate <=> L-Aspartate 4-semialdehyde. Reaction R02291 (asd), as in step 2 of module M00526.
3. L-Aspartate 4-semialdehyde <=> L-Homoserine. L-Homoserine + NAD+ <=> L-Aspartate 4-semialdehyde + NADH + H+ (R01773, EC 1.1.1.3). Catalysed by bifunctional aspartokinase / homoserine dehydrogenase 1: thrA. Alternatively: L-Homoserine + NADP+ <=> L-Aspartate 4-semialdehyde + NADPH + H+ (R01775, EC 1.1.1.3). Catalysed by bifunctional aspartokinase / homoserine dehydrogenase 1: thrA.
4. L-Homoserine <=> O-Succinyl-L-homoserine. Succinyl-CoA + L-Homoserine <=> CoA + O-Succinyl-L-homoserine (R01777, EC 2.3.1.46). Catalysed by homoserine O-succinyltransferase/O-acetyltransferase: metA (BFINE_01370).
5. O-Succinyl-L-homoserine <=> L-Cystathionine. Reaction R03260.
6. From the product of step 3: L-Homoserine <=> O-Phospho-L-homoserine. Reaction R01771.
7. O-Phospho-L-homoserine <=> L-Cystathionine. Reaction R13363.
8. L-Cystathionine <=> L-Homocysteine. L-Cystathionine + H2O <=> L-Homocysteine + Ammonia + Pyruvate (R01286, EC 4.4.1.13). Catalysed by cysteine-S-conjugate beta-lyase: BFINE_20760.
9. L-Homocysteine <=> L-Methionine. Reaction R00946 or R04405.

[PreQ1 biosynthesis, GTP => 7-Aminomethyl-7-deazaguanine (module M00988, partly present)]
1. GTP <=> Formamidopyrimidine nucleoside triphosphate. Reaction R00428 (folE), as in step 1 of module M00126.
2. Formamidopyrimidine nucleoside triphosphate <=> 2,5-Diaminopyrimidine nucleoside triphosphate. Reaction R05046 (folE), as in step 2 of module M00126.
3. 2,5-Diaminopyrimidine nucleoside triphosphate <=> 2,5-Diamino-6-(5'-triphosphoryl-3',4'-trihydroxy-2'-oxopentyl)-amino-4-oxopyrimidine. Reaction R05048 (folE), as in step 3 of module M00126.
4. 2,5-Diamino-6-(5'-triphosphoryl-3',4'-trihydroxy-2'-oxopentyl)-amino-4-oxopyrimidine <=> 7,8-Dihydroneopterin 3'-triphosphate. Reaction R04639 (folE), as in step 4 of module M00126.
5. 7,8-Dihydroneopterin 3'-triphosphate <=> 6-Carboxy-5,6,7,8-tetrahydropterin. Reaction R09959.
6. 6-Carboxy-5,6,7,8-tetrahydropterin <=> 7-Carboxy-7-carbaguanine. Reaction R10002.
7. 7-Carboxy-7-carbaguanine <=> 7-Cyano-7-carbaguanine. 2 ATP + Ammonia + 7-Carboxy-7-carbaguanine <=> 2 AMP + 2 Diphosphate + 7-Cyano-7-carbaguanine (R09978, EC 6.3.4.20). Catalysed by 7-cyano-7-deazaguanine synthase: queC (BFINE_28170).
8. 7-Cyano-7-carbaguanine <=> 7-Aminomethyl-7-carbaguanine. 7-Aminomethyl-7-carbaguanine + 2 NADP+ <=> 7-Cyano-7-carbaguanine + 2 NADPH + 2 H+ (R07605, EC 1.7.1.13). Catalysed by 7-cyano-7-deazaguanine reductase: queF (BFINE_28180).

[Citrate cycle, second carbon oxidation, 2-oxoglutarate => oxaloacetate (module M00011, partly present)]
1. 2-Oxoglutarate + Enzyme N6-(lipoyl)lysine => [Dihydrolipoyllysine-residue succinyltransferase] S-succinyldihydrolipoyllysine. Reaction R00621 then R03316 or R01700.
2. [Dihydrolipoyllysine-residue succinyltransferase] S-succinyldihydrolipoyllysine => Succinyl-CoA + Enzyme N6-(dihydrolipoyl)lysine. Reaction R02570.
3. Enzyme N6-(dihydrolipoyl)lysine <=> Enzyme N6-(lipoyl)lysine. Reaction R07618 (BFINE_11470), as in step 4 of module M00307.
- Alternative to steps 1-2: 2-Oxoglutarate <=> Succinyl-CoA. 2 Reduced ferredoxin + Succinyl-CoA + CO2 + 2 H+ <=> 2 Oxidized ferredoxin + 2-Oxoglutarate + CoA (R01197, EC 1.2.7.11, 1.2.7.3). Catalysed by 2-oxoglutarate/2-oxoacid ferredoxin oxidoreductase subunit alpha: BFINE_14880, BFINE_47870; 2-oxoglutarate/2-oxoacid ferredoxin oxidoreductase subunit beta: BFINE_14840, BFINE_47880.
4. Succinyl-CoA <=> Succinate. Reaction R00405 or R00432 or R00727 or R10343.
5. Succinate <=> Fumarate. Quinone + Succinate <=> Hydroquinone + Fumarate (R02164, EC 1.3.5.1). Catalysed by succinate dehydrogenase cytochrome b subunit: BFINE_13200.
6. Fumarate <=> (S)-Malate. (S)-Malate <=> Fumarate + H2O (R01082, EC 4.2.1.2). Catalysed by fumarate hydratase, class I: BFINE_00870.
7. (S)-Malate <=> Oxaloacetate. (S)-Malate + NAD+ <=> Oxaloacetate + NADH + H+ (R00342, EC 1.1.1.37). Catalysed by malate dehydrogenase: BFINE_17190, mdh (BFINE_18310).

[Pyrimidine deoxyribonucleotide biosynthesis, UDP => dTTP (module M00938, partly present)]
1. UDP <=> dUDP. Reaction R02018 (BFINE_00040), as in step 7 of module M00053.
2. dUDP <=> dUTP. Reaction R02331 (ndk), as in step 8 of module M00053.
3. dUTP <=> dUMP. dUTP + H2O <=> dUMP + Diphosphate (R02100, EC 3.6.1.23). Catalysed by dUTP diphosphatase: BFINE_05540.
4. dUMP <=> dTMP. dUMP + 5,10-Methylenetetrahydrofolate <=> Dihydrofolate + dTMP (R02101, EC 2.1.1.45). Catalysed by thymidylate synthase: BFINE_56360, BFINE_56690, BFINE_56700.
5. dTMP <=> dTDP. Reaction R02094.
6. dTDP <=> dTTP. ATP + dTDP <=> ADP + dTTP (R02093, EC 2.7.4.6). Catalysed by nucleoside-diphosphate kinase: ndk.

[Pyridoxal phosphate biosynthesis, erythrose-4P => pyridoxal-P (module M00124, partly present)]
1. D-Erythrose 4-phosphate <=> 4-Phospho-D-erythronate. Reaction R01825.
2. 4-Phospho-D-erythronate <=> 2-Oxo-3-hydroxy-4-phosphobutanoate. 4-Phospho-D-erythronate + NAD+ <=> 2-Oxo-3-hydroxy-4-phosphobutanoate + NADH + H+ (R04210, EC 1.1.1.290). Catalysed by erythronate-4-phosphate dehydrogenase: pdxB (BFINE_06660).
3. 2-Oxo-3-hydroxy-4-phosphobutanoate <=> O-Phospho-4-hydroxy-L-threonine. O-Phospho-4-hydroxy-L-threonine + 2-Oxoglutarate <=> 2-Oxo-3-hydroxy-4-phosphobutanoate + L-Glutamate (R05085, EC 2.6.1.52). Catalysed by phosphoserine aminotransferase: serC.
4. O-Phospho-4-hydroxy-L-threonine <=> 2-Amino-3-oxo-4-phosphonooxybutyrate. Reaction R05681.
5. 2-Amino-3-oxo-4-phosphonooxybutyrate <=> 3-Amino-2-oxopropyl phosphate. Reaction R07406.
6. 3-Amino-2-oxopropyl phosphate <=> Pyridoxine phosphate. 3-Amino-2-oxopropyl phosphate + 1-Deoxy-D-xylulose 5-phosphate <=> Pyridoxine phosphate + Orthophosphate + 2 H2O (R05838, EC 2.6.99.2). Catalysed by pyridoxine 5-phosphate synthase: pdxJ (BFINE_18340).
7. Pyridoxine phosphate <=> Pyridoxal phosphate. Pyridoxine phosphate + Oxygen <=> Hydrogen peroxide + Pyridoxal phosphate (R00278, EC 1.4.3.5). Catalysed by pyridoxamine 5'-phosphate oxidase: pdxH (BFINE_28070).

[C5 isoprenoid biosynthesis, non-mevalonate pathway (module M00096, partly present)]
1. D-Glyceraldehyde 3-phosphate + Pyruvate <=> 1-Deoxy-D-xylulose 5-phosphate. Reaction R05636.
2. 1-Deoxy-D-xylulose 5-phosphate <=> 2-C-Methyl-D-erythritol 4-phosphate. Reaction R05688.
3. 2-C-Methyl-D-erythritol 4-phosphate <=> 4-(Cytidine 5'-diphospho)-2-C-methyl-D-erythritol. 2-C-Methyl-D-erythritol 4-phosphate + CTP <=> 4-(Cytidine 5'-diphospho)-2-C-methyl-D-erythritol + Diphosphate (R05633, EC 2.7.7.60). Catalysed by 2-C-methyl-D-erythritol 4-phosphate cytidylyltransferase: ispD (BFINE_18390).
4. 4-(Cytidine 5'-diphospho)-2-C-methyl-D-erythritol <=> 2-Phospho-4-(cytidine 5'-diphospho)-2-C-methyl-D-erythritol. 4-(Cytidine 5'-diphospho)-2-C-methyl-D-erythritol + ATP <=> 2-Phospho-4-(cytidine 5'-diphospho)-2-C-methyl-D-erythritol + ADP (R05634, EC 2.7.1.148). Catalysed by 4-diphosphocytidyl-2-C-methyl-D-erythritol kinase: ispE (BFINE_33420).
5. 2-Phospho-4-(cytidine 5'-diphospho)-2-C-methyl-D-erythritol <=> 2-C-Methyl-D-erythritol 2,4-cyclodiphosphate. 2-Phospho-4-(cytidine 5'-diphospho)-2-C-methyl-D-erythritol <=> 2-C-Methyl-D-erythritol 2,4-cyclodiphosphate + CMP (R05637, EC 4.6.1.12). Catalysed by 2-C-methyl-D-erythritol 2,4-cyclodiphosphate synthase: ispF (BFINE_18120).
6. 2-C-Methyl-D-erythritol 2,4-cyclodiphosphate <=> 1-Hydroxy-2-methyl-2-butenyl 4-diphosphate. Reaction R08689 or R10859.
7. 1-Hydroxy-2-methyl-2-butenyl 4-diphosphate <=> Isopentenyl diphosphate. 1-Hydroxy-2-methyl-2-butenyl 4-diphosphate + 2 Reduced ferredoxin + 2 H+ <=> Isopentenyl diphosphate + 2 Oxidized ferredoxin + H2O (R05884, EC 1.17.7.4). Catalysed by 4-hydroxy-3-methylbut-2-en-1-yl diphosphate reductase: ispH (BFINE_56840).
8. Isopentenyl diphosphate <=> Dimethylallyl diphosphate. Reaction R01123.

[Adenine ribonucleotide degradation, AMP => Urate (module M00958, partly present)]
1. AMP <=> IMP. Reaction R00181.
2. IMP <=> Inosine. IMP + H2O <=> Inosine + Orthophosphate (R01126, EC 3.1.3.5). Catalysed by 5'/3'-nucleotidase: surE (BFINE_19600).
3. From the substrate of step 1: AMP <=> Adenosine. AMP + H2O <=> Adenosine + Orthophosphate (R00183, EC 3.1.3.5). Catalysed by 5'/3'-nucleotidase: surE.
4. Adenosine <=> Inosine. Adenosine + H2O <=> Inosine + Ammonia (R01560, EC 3.5.4.4). Catalysed by purine-nucleoside/S-methyl-5'-thioadenosine phosphorylase / adenosine deaminase: BFINE_26320.
5. Inosine <=> Hypoxanthine. Inosine + Orthophosphate <=> Hypoxanthine + alpha-D-Ribose 1-phosphate (R01863, EC 2.4.2.1). Catalysed by purine-nucleoside/S-methyl-5'-thioadenosine phosphorylase / adenosine deaminase: BFINE_26320.
6. Hypoxanthine <=> Xanthine. Reaction R01768 or R01769.
7. Xanthine <=> Urate. Reaction R02103 or R02107.

[Methionine degradation (module M00035, partly present)]
1. L-Methionine <=> S-Adenosyl-L-methionine. Orthophosphate + Diphosphate + S-Adenosyl-L-methionine <=> ATP + L-Methionine + H2O (R00177, EC 2.5.1.6). Catalysed by S-adenosylmethionine synthetase: BFINE_11210.
2. S-Adenosyl-L-methionine <=> S-Adenosyl-L-homocysteine. S-Adenosyl-L-methionine + DNA cytosine <=> S-Adenosyl-L-homocysteine + 5-Methylcytosine in DNA (R04858, EC 2.1.1.37). Catalysed by DNA (cytosine-5)-methyltransferase 1: BFINE_13120, BFINE_16000.
3. S-Adenosyl-L-homocysteine <=> L-Homocysteine. S-Adenosyl-L-homocysteine + H2O <=> Adenosine + L-Homocysteine (R00192, EC 3.13.2.1). Catalysed by adenosylhomocysteinase: ahcY (BFINE_15240).
4. L-Serine + L-Homocysteine <=> L-Cystathionine. Reaction R01290.

[Glycine cleavage system (module M00621, partly present)]
1. Glycine + Lipoylprotein <=> [Protein]-S8-aminomethyldihydrolipoyllysine + CO2. Reaction R03425.
2. [Protein]-S8-aminomethyldihydrolipoyllysine + Tetrahydrofolate <=> Dihydrolipoylprotein + 5,10-Methylenetetrahydrofolate + Ammonia (R04125, EC 2.1.2.10). Catalysed by glycine cleavage system T protein (aminomethyltransferase): gcvT (BFINE_50760).
3. Dihydrolipoylprotein <=> Lipoylprotein. Dihydrolipoylprotein + NAD+ <=> Lipoylprotein + NADH + H+ (R03815, EC 1.8.1.4). Catalysed by dihydrolipoyl dehydrogenase: BFINE_11470.
4. From the substrate of step 2: Glycine + Tetrahydrofolate <=> Ammonia + 5,10-Methylenetetrahydrofolate. Glycine + Tetrahydrofolate + NAD+ <=> 5,10-Methylenetetrahydrofolate + Ammonia + CO2 + NADH + H+ (R01221, EC 1.4.1.27). Catalysed by dihydrolipoyl dehydrogenase: BFINE_11470; glycine cleavage system T protein (aminomethyltransferase): gcvT; glycine cleavage system H protein: gcvH (BFINE_17100).

[Ornithine-ammonia cycle (module M00978, partly present)]
1. Ammonia <=> L-Glutamine. ATP + L-Glutamate + Ammonia <=> ADP + Orthophosphate + L-Glutamine (R00253, EC 6.3.1.2). Catalysed by glutamine synthetase: BFINE_25300, BFINE_36500.
2. L-Glutamine <=> Carbamoyl phosphate. Reaction R00575 (BFINE_17890, BFINE_32300, carA), as in step 1 of module M00051.
3. Carbamoyl phosphate <=> L-Citrulline. Reaction R01398.
4. L-Citrulline <=> N-(L-Arginino)succinate. Reaction R01954.
5. N-(L-Arginino)succinate <=> L-Arginine. N-(L-Arginino)succinate <=> Fumarate + L-Arginine (R01086, EC 4.3.2.1). Catalysed by argininosuccinate lyase: argH (BFINE_03150).
6. L-Arginine <=> CO2 + Ammonia. Reaction R13308.

[Proline biosynthesis, glutamate => proline (module M00015, partly present)]
1. L-Glutamate <=> L-Glutamyl 5-phosphate. ATP + L-Glutamate <=> ADP + L-Glutamyl 5-phosphate (R00239, EC 2.7.2.11). Catalysed by glutamate 5-kinase: proB (BFINE_03340).
2. L-Glutamyl 5-phosphate <=> L-Glutamate 5-semialdehyde. L-Glutamate 5-semialdehyde + Orthophosphate + NADP+ <=> L-Glutamyl 5-phosphate + NADPH + H+ (R03313, EC 1.2.1.41). Catalysed by glutamate-5-semialdehyde dehydrogenase: proA (BFINE_03350).
3. L-Glutamate 5-semialdehyde <=> (S)-1-Pyrroline-5-carboxylate. L-Glutamate 5-semialdehyde <=> (S)-1-Pyrroline-5-carboxylate + H2O (R03314). Non-enzymatic.
4. (S)-1-Pyrroline-5-carboxylate <=> L-Proline. Reaction R01251.

[Galactose degradation, Leloir pathway, galactose => alpha-D-glucose-1P (module M00632, partly present)]
1. D-Galactose <=> alpha-D-Galactose (R10619, EC 5.1.3.3). Catalysed by aldose 1-epimerase: BFINE_43250, BFINE_43360.
2. alpha-D-Galactose <=> alpha-D-Galactose 1-phosphate. ATP + alpha-D-Galactose <=> ADP + alpha-D-Galactose 1-phosphate (R01092, EC 2.7.1.6). Catalysed by galactokinase: BFINE_43280.
3. alpha-D-Galactose 1-phosphate + UDP-glucose <=> UDP-alpha-D-galactose + D-Glucose 1-phosphate. Reaction R00955.
4. UDP-alpha-D-galactose <=> UDP-glucose. Reaction R00291.

[Glycogen degradation, glycogen => glucose-6P (module M00855, partly present)]
1. Starch <=> D-Glucose 1-phosphate. Starch + Orthophosphate <=> Amylose + D-Glucose 1-phosphate (R02111, EC 2.4.1.1). Catalysed by glycogen phosphorylase: BFINE_22550, BFINE_31070.
2. D-Glucose 1-phosphate <=> D-Glucose 6-phosphate (R08639, EC 5.4.2.2). Catalysed by phosphoglucomutase: BFINE_28460.

[Guanine ribonucleotide degradation, GMP => Urate (module M00959, partly present)]
1. GMP <=> Guanosine. GMP + H2O <=> Guanosine + Orthophosphate (R01227, EC 3.1.3.5). Catalysed by 5'/3'-nucleotidase: surE.
2. Guanosine <=> Guanine. Guanosine + Orthophosphate <=> Guanine + alpha-D-Ribose 1-phosphate (R02147, EC 2.4.2.1). Catalysed by purine-nucleoside/S-methyl-5'-thioadenosine phosphorylase / adenosine deaminase: BFINE_26320.
3. Guanine <=> Xanthine. Reaction R01676.
4. Xanthine <=> Urate. Reaction R02103 or R02107.

[Further reactions]
- Acetoacetyl-[acp] <=> (3R)-3-Hydroxybutanoyl-[acyl-carrier protein]. (3R)-3-Hydroxybutanoyl-[acyl-carrier protein] + NADP+ <=> Acetoacetyl-[acp] + NADPH + H+ (R04533, EC 1.1.1.100). Catalysed by 3-oxoacyl-[acyl-carrier protein] reductase: BFINE_02330.
- 3-Oxohexanoyl-[acp] <=> (3R)-3-Hydroxyhexanoyl-[acyl-carrier protein]. (3R)-3-Hydroxyhexanoyl-[acyl-carrier protein] + NADP+ <=> 3-Oxohexanoyl-[acp] + NADPH + H+ (R04953, EC 1.1.1.100). Catalysed by 3-oxoacyl-[acyl-carrier protein] reductase: BFINE_02330.
- 3-Oxooctanoyl-[acp] <=> (3R)-3-Hydroxyoctanoyl-[acyl-carrier protein]. (3R)-3-Hydroxyoctanoyl-[acyl-carrier protein] + NADP+ <=> 3-Oxooctanoyl-[acp] + NADPH + H+ (R04536, EC 1.1.1.100). Catalysed by 3-oxoacyl-[acyl-carrier protein] reductase: BFINE_02330.
- 3-Oxodecanoyl-[acp] <=> (3R)-3-Hydroxydecanoyl-[acyl-carrier protein]. (3R)-3-Hydroxydecanoyl-[acyl-carrier protein] + NADP+ <=> 3-Oxodecanoyl-[acp] + NADPH (R04534, EC 1.1.1.100). Catalysed by 3-oxoacyl-[acyl-carrier protein] reductase: BFINE_02330.
- 3-Oxododecanoyl-[acp] <=> (3R)-3-Hydroxydodecanoyl-[acyl-carrier protein]. (3R)-3-Hydroxydodecanoyl-[acyl-carrier protein] + NADP+ <=> 3-Oxododecanoyl-[acp] + NADPH + H+ (R04964, EC 1.1.1.100). Catalysed by 3-oxoacyl-[acyl-carrier protein] reductase: BFINE_02330.
- 3-Oxotetradecanoyl-[acp] <=> (3R)-3-Hydroxytetradecanoyl-[acyl-carrier protein]. (3R)-3-Hydroxytetradecanoyl-[acyl-carrier protein] + NADP+ <=> 3-Oxotetradecanoyl-[acp] + NADPH + H+ (R04566, EC 1.1.1.100). Catalysed by 3-oxoacyl-[acyl-carrier protein] reductase: BFINE_02330.
- 3-Oxohexadecanoyl-[acp] <=> (3R)-3-Hydroxypalmitoyl-[acyl-carrier protein]. (3R)-3-Hydroxypalmitoyl-[acyl-carrier protein] + NADP+ <=> 3-Oxohexadecanoyl-[acp] + NADPH + H+ (R04543, EC 1.1.1.100). Catalysed by 3-oxoacyl-[acyl-carrier protein] reductase: BFINE_02330.
- Acetyl-CoA <=> Malonyl-CoA. ATP + Acetyl-CoA + HCO3- <=> ADP + Orthophosphate + Malonyl-CoA (R00742, EC 6.4.1.2). Catalysed by acetyl-CoA carboxylase, biotin carboxylase subunit: BFINE_54670.
- 3-Oxopropanoate <=> 3-Hydroxypropanoate. 3-Hydroxypropanoate + NADP+ <=> 3-Oxopropanoate + NADPH + H+ (R09289, EC 1.1.1.-). Catalysed by 3-hydroxy acid dehydrogenase / malonic semialdehyde reductase: BFINE_43180.
- Pyruvate <=> Oxaloacetate. ATP + Pyruvate + HCO3- <=> ADP + Orthophosphate + Oxaloacetate (R00344, EC 6.4.1.1). Catalysed by pyruvate carboxylase subunit B: BFINE_13110, BFINE_52470.
- 5'-Methylthioadenosine <=> 5-Methylthio-D-ribose. 5'-Methylthioadenosine + H2O <=> Adenine + 5-Methylthio-D-ribose (R01401, EC 3.2.2.9). Catalysed by adenosylhomocysteine nucleosidase: BFINE_26710.
- 5'-Methylthioadenosine <=> S-Methyl-5-thio-D-ribose 1-phosphate. 5'-Methylthioadenosine + Orthophosphate <=> Adenine + S-Methyl-5-thio-D-ribose 1-phosphate (R01402, EC 2.4.2.28). Catalysed by purine-nucleoside/S-methyl-5'-thioadenosine phosphorylase / adenosine deaminase: BFINE_26320.
- 5'-Phosphoribosylglycinamide <=> 5'-Phosphoribosyl-N-formylglycinamide. 10-Formyltetrahydrofolate + 5'-Phosphoribosylglycinamide <=> Tetrahydrofolate + 5'-Phosphoribosyl-N-formylglycinamide (R04325, EC 2.1.2.2). Catalysed by phosphoribosylglycinamide formyltransferase 1: purN (BFINE_06670).
- 5'-Phosphoribosylglycinamide <=> 5'-Phosphoribosyl-N-formylglycinamide. Formate + ATP + 5'-Phosphoribosylglycinamide <=> ADP + Orthophosphate + 5'-Phosphoribosyl-N-formylglycinamide (R06974, EC 6.3.1.21). Catalysed by phosphoribosylglycinamide formyltransferase 2: purT (BFINE_35430).
- 5'-Phosphoribosyl-N-formylglycinamide <=> 2-(Formamido)-N1-(5'-phosphoribosyl)acetamidine. ATP + 5'-Phosphoribosyl-N-formylglycinamide + L-Glutamine + H2O <=> ADP + Orthophosphate + 2-(Formamido)-N1-(5'-phosphoribosyl)acetamidine + L-Glutamate (R04463, EC 6.3.5.3). Catalysed by phosphoribosylformylglycinamidine synthase: purL (BFINE_52550).
- 5-Carboxyamino-1-(5-phospho-D-ribosyl)imidazole <=> 1-(5-Phospho-D-ribosyl)-5-amino-4-imidazolecarboxylate (R07405, EC 5.4.99.18). Catalysed by 5-(carboxyamino)imidazole ribonucleotide mutase: purE (BFINE_17110).
- 1-(5-Phospho-D-ribosyl)-5-amino-4-imidazolecarboxylate <=> 1-(5'-Phosphoribosyl)-5-amino-4-(N-succinocarboxamide)-imidazole. ATP + 1-(5-Phospho-D-ribosyl)-5-amino-4-imidazolecarboxylate + L-Aspartate <=> ADP + Orthophosphate + 1-(5'-Phosphoribosyl)-5-amino-4-(N-succinocarboxamide)-imidazole (R04591, EC 6.3.2.6). Catalysed by phosphoribosylaminoimidazole-succinocarboxamide synthase: purC (BFINE_24060).
- 1-(5'-Phosphoribosyl)-5-amino-4-imidazolecarboxamide <=> 1-(5'-Phosphoribosyl)-5-formamido-4-imidazolecarboxamide. 10-Formyltetrahydrofolate + 1-(5'-Phosphoribosyl)-5-amino-4-imidazolecarboxamide <=> Tetrahydrofolate + 1-(5'-Phosphoribosyl)-5-formamido-4-imidazolecarboxamide (R04560, EC 2.1.2.3). Catalysed by phosphoribosylaminoimidazolecarboxamide formyltransferase / IMP cyclohydrolase: purH (BFINE_02050).
- 1-(5'-Phosphoribosyl)-5-formamido-4-imidazolecarboxamide <=> IMP. IMP + H2O <=> 1-(5'-Phosphoribosyl)-5-formamido-4-imidazolecarboxamide (R01127, EC 3.5.4.10). Catalysed by phosphoribosylaminoimidazolecarboxamide formyltransferase / IMP cyclohydrolase: purH.
- (S)-3-Methyl-2-oxopentanoic acid <=> L-Isoleucine. L-Isoleucine + 2-Oxoglutarate <=> (S)-3-Methyl-2-oxopentanoic acid + L-Glutamate (R02199, EC 2.6.1.42). Catalysed by branched-chain amino acid aminotransferase: BFINE_18200.
- 2-Succinylbenzoate <=> 2-Succinylbenzoyl-CoA. ATP + 2-Succinylbenzoate + CoA <=> AMP + Diphosphate + 2-Succinylbenzoyl-CoA (R04030, EC 6.2.1.26). Catalysed by o-succinylbenzoate---CoA ligase: BFINE_48140.
- Hydroxypyruvate <=> D-Glycerate. D-Glycerate + NAD+ <=> Hydroxypyruvate + NADH + H+ (R01388, EC 1.1.1.29). Catalysed by glycerate dehydrogenase: BFINE_41660.
- UDP-2,3-bis(3-hydroxytetradecanoyl)glucosamine <=> Lipid X. UDP-2,3-bis(3-hydroxytetradecanoyl)glucosamine + H2O <=> UMP + Lipid X (R04549, EC 3.6.1.54). Catalysed by UDP-2,3-diacylglucosamine hydrolase: BFINE_03660.
- UDP-2,3-bis(3-hydroxytetradecanoyl)glucosamine + Lipid X <=> Lipid A disaccharide. UDP-2,3-bis(3-hydroxytetradecanoyl)glucosamine + Lipid X <=> UDP + Lipid A disaccharide (R04606, EC 2.4.1.182). Catalysed by lipid-A-disaccharide synthase: BFINE_19610.
- beta-D-Glucose 6-phosphate <=> D-Glucono-1,5-lactone 6-phosphate. beta-D-Glucose 6-phosphate + NADP+ <=> D-Glucono-1,5-lactone 6-phosphate + NADPH + H+ (R02736, EC 1.1.1.363, 1.1.1.49). Catalysed by glucose-6-phosphate 1-dehydrogenase: zwf (BFINE_41840).
- beta-D-Glucose 6-phosphate <=> D-Glucono-1,5-lactone 6-phosphate. beta-D-Glucose 6-phosphate + NAD+ <=> D-Glucono-1,5-lactone 6-phosphate + NADH + H+ (R10907, EC 1.1.1.363). Catalysed by glucose-6-phosphate 1-dehydrogenase: zwf.
- alpha-D-Glucose 6-phosphate <=> beta-D-Glucose 6-phosphate (R02739, EC 5.3.1.9). Catalysed by glucose-6-phosphate isomerase: pgi.
- L-Glutamate <=> L-Glutamyl-tRNA(Glu). tRNA(Glu) + L-Glutamate + ATP <=> L-Glutamyl-tRNA(Glu) + Diphosphate + AMP (R05578, EC 6.1.1.17). Catalysed by glutamyl-tRNA synthetase: gltX (BFINE_04780).
- Coproporphyrinogen III <=> Protoporphyrinogen IX. Coproporphyrinogen III + 2 S-Adenosyl-L-methionine <=> Protoporphyrinogen IX + 2 CO2 + 2 L-Methionine + 2 5'-Deoxyadenosine (R06895, EC 1.3.98.3). Catalysed by oxygen-independent coproporphyrinogen III oxidase: BFINE_29640.
- 2-Phosphoglycolate <=> Glycolate. 2-Phosphoglycolate + H2O <=> Glycolate + Orthophosphate (R01334, EC 3.1.3.18). Catalysed by phosphoglycolate phosphatase: BFINE_24740.
- Malonyl-[acyl-carrier protein] <=> Malonyl-[acp] methyl ester. S-Adenosyl-L-methionine + Malonyl-[acyl-carrier protein] <=> S-Adenosyl-L-homocysteine + Malonyl-[acp] methyl ester (R09543, EC 2.1.1.197). Catalysed by malonyl-CoA O-methyltransferase: bioC (BFINE_29210).
- 3-Ketoglutaryl-[acp] methyl ester <=> 3-Hydroxyglutaryl-[acp] methyl ester. 3-Ketoglutaryl-[acp] methyl ester + NADPH + H+ <=> 3-Hydroxyglutaryl-[acp] methyl ester + NADP+ (R10116, EC 1.1.1.100). Catalysed by 3-oxoacyl-[acyl-carrier protein] reductase: BFINE_02330.
